Glycolysis / Gluconeogenesis in an organism or community that the file does not name
Subsystem of RBC-GEM (z-haiman/RBC-GEM), a genome-scale metabolic model of an organism or community that the file does not name. It holds 14 reactions and 19 genes.

reaction | equation | compartment | EC | gene rule | PMID
ENO: Enolase | D-Glycerate 2-phosphate <=> H2O + Phosphoenolpyruvate | cytosol | 4.2.1.11 | ENO1 | -
PYK: Pyruvate kinase | ADP + H+ + Phosphoenolpyruvate => ATP + Pyruvate | cytosol | 2.7.1.40 | PKLR or PKLR or PKM or PKM or PKM | -
LDH_L: L-lactate dehydrogenase | L-Lactate + NAD+ <=> H+ + NADH + Pyruvate | cytosol | 1.1.1.27 | LDHA or LDHB | -
HEX1: Hexokinase (D-glucose:ATP) | ATP + D-Glucose => ADP + D-Glucose 6-phosphate + H+ | cytosol | 2.7.1.1, 2.7.1.2 | HK1 or HK1 or HK1 or HK1 or HK1 or HK2 or HK3 or Flj22761_AT1 | -
PGI: Glucose-6-phosphate isomerase | D-Glucose 6-phosphate <=> D-Fructose 6-phosphate | cytosol | 5.3.1.9 | GPI | -
PFK: Phosphofructokinase | ATP + D-Fructose 6-phosphate => ADP + D-Fructose 1,6-bisphosphate + H+ | cytosol | 2.7.1.11 | PFKL or PFKL or PFKM | -
FBA: Fructose-bisphosphate aldolase | D-Fructose 1,6-bisphosphate <=> Dihydroxyacetone phosphate + Glyceraldehyde 3-phosphate | cytosol | 4.1.2.13 | ALDOA or ALDOA or ALDOA or ALDOC | -
TPI: Triose-phosphate isomerase | Dihydroxyacetone phosphate <=> Glyceraldehyde 3-phosphate | cytosol | 5.3.1.1 | TPI1 | -
GAPD: Glyceraldehyde-3-phosphate dehydrogenase | Glyceraldehyde 3-phosphate + NAD+ + Phosphate <=> 3-Phospho-D-glyceroyl phosphate + H+ + NADH | cytosol | 1.2.1.12, 1.2.1.59 | GAPDH | -
DPGM: Diphosphoglyceromutase | 3-Phospho-D-glyceroyl phosphate <=> 2 3 Disphospho D glycerate + H+ | cytosol | 5.4.2.4 | BPGM or BPGM | -
DPGase: Diphosphoglycerate phosphatase | 2 3 Disphospho D glycerate + H2O => 3-Phospho-D-glycerate + Phosphate | cytosol | - | BPGM or BPGM | -
PGK: Phosphoglycerate kinase | 3-Phospho-D-glycerate + ATP <=> 3-Phospho-D-glyceroyl phosphate + ADP | cytosol | 2.7.2.3 | PGK1 | -
PGM: Phosphoglycerate mutase | D-Glycerate 2-phosphate <=> 3-Phospho-D-glycerate | cytosol | 5.4.2.1, 5.4.2.11, 5.4.2.12 | BPGM or BPGM | -
PGMT: Phosphoglucomutase | D-Glucose 1-phosphate <=> D-Glucose 6-phosphate | cytosol | 5.4.2.2, 5.4.2.8, 5.4.2.5 | PGM2 | -

Genes: BPGM, ENO1, ALDOA, ALDOC, HK1, HK2, HK3, Flj22761_AT1, GAPDH, LDHA, LDHB, PFKL, PFKM, GPI, PGK1, PKLR, PKM, PGM2, TPI1